Metabolic pathways - Fontisubflavum oceani (part 6 of 7)
KEGG pathway rhoc01100
Organism: Fontisubflavum oceani (Prokaryotes > Bacteria > Alphaproteobacteria > Fontisubflavum)
The steps and any description are KEGG's general ones. This genome's genes are matched to them by orthology.

Further reactions:
  dATP <=> dADP. dATP + Pyruvate <=> dADP + Phosphoenolpyruvate (R01138, EC 2.7.1.40). Catalysed by pyruvate kinase: pyk.
  dADP <=> dAMP. ATP + dAMP <=> ADP + dADP (R01547, EC 2.7.4.3). Catalysed by adenylate kinase: QTA57_07460.
  dAMP <=> Deoxyadenosine. dAMP + H2O <=> Deoxyadenosine + Orthophosphate (R02088, EC 3.1.3.5, 3.1.3.89). Catalysed by 5'/3'-nucleotidase: surE; 5'-nucleotidase: QTA57_05770; 5'-nucleotidase / UDP-sugar diphosphatase: QTA57_10445.
  Deoxyadenosine <=> Deoxyinosine. Deoxyadenosine + H2O <=> Deoxyinosine + Ammonia (R02556, EC 3.5.4.4). Catalysed by adenosine deaminase: QTA57_10320.
  Deoxyadenosine <=> Adenine. Deoxyadenosine + Orthophosphate <=> Adenine + 2-Deoxy-D-ribose 1-phosphate (R02557, EC 2.4.2.1). Catalysed by purine-nucleoside phosphorylase: deoD.
  Sulfite <=> Sulfate. Sulfite + Quinone + H2O <=> Sulfate + Hydroquinone (R11487, EC 1.8.5.6). Catalysed by sulfite dehydrogenase (quinone) subunit SoeA: QTA57_16265; sulfite dehydrogenase (quinone) subunit SoeB: QTA57_16260; sulfite dehydrogenase (quinone) subunit SoeC: QTA57_16255.
  L-Methionine <=> L-Methionine S-oxide. L-Methionine + Thioredoxin disulfide + H2O <=> L-Methionine S-oxide + Thioredoxin (R02025, EC 1.8.4.14). Catalysed by L-methionine (R)-S-oxide reductase: QTA57_04090.
  Cob(I)yrinate a,c diamide <=> Adenosyl cobyrinate a,c diamide. Cob(I)yrinate a,c diamide + ATP <=> Adenosyl cobyrinate a,c diamide + Triphosphate (R05220, EC 2.5.1.17). Catalysed by cob(I)alamin adenosyltransferase: QTA57_07180; cob(I)alamin adenosyltransferase: cobO.
  1-(5'-Phosphoribosyl)-5-amino-4-imidazolecarboxamide <=> 5-Amino-4-imidazolecarboxyamide. 1-(5'-Phosphoribosyl)-5-amino-4-imidazolecarboxamide + Diphosphate <=> 5-Amino-4-imidazolecarboxyamide + 5-Phospho-alpha-D-ribose 1-diphosphate (R04378, EC 2.4.2.7). Catalysed by adenine phosphoribosyltransferase: QTA57_00425.
  Hypoxanthine <=> Adenine. Adenine + H2O <=> Hypoxanthine + Ammonia (R01244, EC 3.5.4.2). Catalysed by adenine deaminase: ade (QTA57_06140).
  Hypoxanthine <=> Deoxyinosine. Deoxyinosine + Orthophosphate <=> Hypoxanthine + 2-Deoxy-D-ribose 1-phosphate (R02748, EC 2.4.2.1). Catalysed by purine-nucleoside phosphorylase: deoD.
  IMP <=> Hypoxanthine. IMP + Diphosphate <=> Hypoxanthine + 5-Phospho-alpha-D-ribose 1-diphosphate (R01132, EC 2.4.2.8). Catalysed by hypoxanthine phosphoribosyltransferase: hpt.
  3-Methyl-2-oxobutanoic acid <=> L-Valine. L-Valine + H2O + NAD+ <=> 3-Methyl-2-oxobutanoic acid + Ammonia + NADH + H+ (R01434, EC 1.4.1.9). Catalysed by leucine dehydrogenase: QTA57_08675.
  3-Methyl-2-oxobutanoic acid <=> [Dihydrolipoyllysine-residue (2-methylpropanoyl)transferase] S-(2-methylpropanoyl)dihydrolipoyllysine. 3-Methyl-2-oxobutanoic acid + Enzyme N6-(lipoyl)lysine <=> [Dihydrolipoyllysine-residue (2-methylpropanoyl)transferase] S-(2-methylpropanoyl)dihydrolipoyllysine + CO2 (R01701, EC 1.2.4.4). Catalysed by 2-oxoisovalerate dehydrogenase E1 component: pdhA, QTA57_17790.
  2-Oxobutanoate <=> 2-(alpha-Hydroxypropyl)thiamine diphosphate. 2-Oxobutanoate + Thiamin diphosphate <=> 2-(alpha-Hydroxypropyl)thiamine diphosphate + CO2 (R10996, EC 1.2.4.4). Catalysed by 2-oxoisovalerate dehydrogenase E1 component: pdhA, QTA57_17790.
  2-(alpha-Hydroxypropyl)thiamine diphosphate <=> Enzyme N6-(S-propyldihydrolipoyl)lysine. 2-(alpha-Hydroxypropyl)thiamine diphosphate + Enzyme N6-(lipoyl)lysine <=> Enzyme N6-(S-propyldihydrolipoyl)lysine + Thiamin diphosphate (R10997, EC 1.2.4.4). Catalysed by 2-oxoisovalerate dehydrogenase E1 component: pdhA, QTA57_17790.
  (S)-3-Methyl-2-oxopentanoic acid <=> L-Isoleucine. L-Isoleucine + NAD+ + H2O <=> (S)-3-Methyl-2-oxopentanoic acid + Ammonia + NADH + H+ (R02196, EC 1.4.1.9). Catalysed by leucine dehydrogenase: QTA57_08675.
  (S)-3-Methyl-2-oxopentanoic acid <=> [Dihydrolipoyllysine-residue (2-methylpropanoyl)transferase] S-(2-methylbutanoyl)dihydrolipoyllysine. (S)-3-Methyl-2-oxopentanoic acid + Enzyme N6-(lipoyl)lysine <=> [Dihydrolipoyllysine-residue (2-methylpropanoyl)transferase] S-(2-methylbutanoyl)dihydrolipoyllysine + CO2 (R04225, EC 1.2.4.4). Catalysed by 2-oxoisovalerate dehydrogenase E1 component: pdhA, QTA57_17790.
  D-Fructose <=> D-Fructose 6-phosphate. ATP + D-Fructose <=> ADP + D-Fructose 6-phosphate (R00760, EC 2.7.1.4). Catalysed by fructokinase: QTA57_16735.
  D-Fructose 1-phosphate <=> Glycerone phosphate. D-Fructose 1-phosphate <=> Glycerone phosphate + D-Glyceraldehyde (R02568, EC 4.1.2.13). Catalysed by fructose-bisphosphate aldolase, class I: QTA57_11905; fructose-bisphosphate aldolase, class II: QTA57_10635.
  D-Mannose <=> D-Mannose 6-phosphate. Protein N(pi)-phospho-L-histidine + D-Mannose <=> Protein histidine + D-Mannose 6-phosphate (R02630, EC 2.7.1.191). Catalysed by mannose PTS system EIIA component: QTA57_07145.
  beta-D-Glucose <=> beta-D-Glucose 6-phosphate. ATP + beta-D-Glucose <=> ADP + beta-D-Glucose 6-phosphate (R01600, EC 2.7.1.2). Catalysed by glucokinase: QTA57_12870.
  CTP <=> CMP. CTP + H2O <=> CMP + Diphosphate (R00515, EC 3.6.1.9, 3.6.1.-). Catalysed by nucleoside triphosphate diphosphatase: mazG; nucleoside triphosphate pyrophosphatase: QTA57_04860, QTA57_11170.
  CMP <=> Cytidine. CMP + H2O <=> Cytidine + Orthophosphate (R00511, EC 3.1.3.5). Catalysed by 5'/3'-nucleotidase: surE; 5'-nucleotidase / UDP-sugar diphosphatase: QTA57_10445.
  Cytidine <=> Uridine. Cytidine + H2O <=> Uridine + Ammonia (R01878, EC 3.5.4.5). Catalysed by cytidine deaminase: QTA57_10305.
  Uracil <=> Pseudouridine 5'-phosphate. Uracil + D-Ribose 5-phosphate <=> Pseudouridine 5'-phosphate + H2O (R01055, EC 4.2.1.70). Catalysed by pseudouridylate synthase: QTA57_13655.
  CDP <=> CMP. ATP + CMP <=> ADP + CDP (R00512, EC 2.7.4.25). Catalysed by CMP/dCMP kinase: QTA57_02270.
  dCTP <=> dUTP. dCTP + H2O <=> dUTP + Ammonia (R02325, EC 3.5.4.13). Catalysed by dCTP deaminase: QTA57_12270.
  D-Lysine <=> 6-Amino-2-oxohexanoate. D-Lysine + 2-Oxo acid <=> 6-Amino-2-oxohexanoate + D-Amino acid (R02851, EC 2.6.1.21). Catalysed by D-alanine transaminase: QTA57_05655.
  L-Serine <=> Dehydroalanine. L-Serine <=> Dehydroalanine + H2O (R00590, EC 4.3.1.17). Catalysed by L-serine dehydratase: QTA57_04360.
  L-Serine <=> 5,10-Methylenetetrahydromethanopterin. L-Serine + 5,6,7,8-Tetrahydromethanopterin <=> 5,10-Methylenetetrahydromethanopterin + Glycine + H2O (R09099, EC 2.1.2.1). Catalysed by glycine hydroxymethyltransferase: glyA.
  N-Acetyl-D-glucosamine <=> N-Acetyl-alpha-D-glucosamine 1-phosphate. N-Acetyl-D-glucosamine + ATP <=> N-Acetyl-alpha-D-glucosamine 1-phosphate + ADP (R08968, EC 2.7.1.162, 2.7.1.-). Catalysed by N-acetylmuramate 1-kinase: QTA57_05820.
  Uroporphyrinogen I <=> Coproporphyrinogen I. Uroporphyrinogen I <=> Coproporphyrinogen I + 4 CO2 (R04972, EC 4.1.1.37). Catalysed by uroporphyrinogen decarboxylase: hemE.
  Heme O <=> Heme A. Heme O + H2O + 2 Acceptor <=> Heme A + 2 Reduced acceptor (R07412, EC 1.17.99.9). Catalysed by heme a synthase: QTA57_14545.
  Hydroxyproline <=> L-1-Pyrroline-3-hydroxy-5-carboxylate. Hydroxyproline + NAD+ <=> L-1-Pyrroline-3-hydroxy-5-carboxylate + NADH + H+ (R03291, EC 1.5.1.2). Catalysed by pyrroline-5-carboxylate reductase: proC.
  Hydroxyproline <=> L-1-Pyrroline-3-hydroxy-5-carboxylate. Hydroxyproline + NADP+ <=> L-1-Pyrroline-3-hydroxy-5-carboxylate + NADPH + H+ (R03293, EC 1.5.1.2). Catalysed by pyrroline-5-carboxylate reductase: proC.
  alpha-D-Ribose 1-phosphate <=> D-Ribose 5-phosphate (R01057, EC 5.4.2.2, 5.4.2.7). Catalysed by phosphopentomutase: QTA57_10315; phosphomannomutase / phosphoglucomutase: QTA57_07760.
  UMP <=> UTP. UTP + H2O <=> UMP + Diphosphate (R00662, EC 3.6.1.9, 3.6.1.-). Catalysed by nucleoside triphosphate diphosphatase: mazG; nucleoside triphosphate pyrophosphatase: QTA57_04860, QTA57_11170.
  UMP <=> Uridine. UMP + H2O <=> Uridine + Orthophosphate (R00963, EC 3.1.3.5). Catalysed by 5'/3'-nucleotidase: surE; 5'-nucleotidase / UDP-sugar diphosphatase: QTA57_10445.
  UMP <=> Uracil. UMP + Diphosphate <=> Uracil + 5-Phospho-alpha-D-ribose 1-diphosphate (R00966, EC 2.4.2.9). Catalysed by uracil phosphoribosyltransferase: upp (QTA57_10325).
  Thiamin diphosphate <=> Thiamin monophosphate. Thiamin diphosphate + H2O <=> Thiamin monophosphate + Orthophosphate (R00615, EC 3.6.1.-). Catalysed by ribosome biogenesis GTPase / thiamine phosphate phosphatase: rsgA.
  Thiamin diphosphate <=> Thiamin triphosphate. Thiamin diphosphate + ADP <=> Thiamin triphosphate + AMP (R11319, EC 2.7.4.3). Catalysed by adenylate kinase: QTA57_07460.
  Inositol 1-phosphate <=> myo-Inositol. Inositol 1-phosphate + H2O <=> myo-Inositol + Orthophosphate (R01185, EC 3.1.3.25). Catalysed by myo-inositol-1(or 4)-monophosphatase: QTA57_02435, QTA57_17595.
  myo-Inositol <=> 2,4,6/3,5-Pentahydroxycyclohexanone. myo-Inositol + NAD+ <=> 2,4,6/3,5-Pentahydroxycyclohexanone + NADH + H+ (R01183, EC 1.1.1.18). Catalysed by myo-inositol 2-dehydrogenase / D-chiro-inositol 1-dehydrogenase: iolG (QTA57_10640).
  2,4,6/3,5-Pentahydroxycyclohexanone <=> 3D-3,5/4-Trihydroxycyclohexane-1,2-dione. 2,4,6/3,5-Pentahydroxycyclohexanone <=> 3D-3,5/4-Trihydroxycyclohexane-1,2-dione + H2O (R02782, EC 4.2.1.44). Catalysed by inosose dehydratase: QTA57_10605.
  3D-3,5/4-Trihydroxycyclohexane-1,2-dione <=> 5-Deoxy-D-glucuronate. 3D-3,5/4-Trihydroxycyclohexane-1,2-dione + H2O <=> 5-Deoxy-D-glucuronate (R08603, EC 3.7.1.22). Catalysed by 3D-(3,5/4)-trihydroxycyclohexane-1,2-dione acylhydrolase (decyclizing): iolD (QTA57_10615).
  4-Hydroxybenzoate <=> 3,4-Dihydroxybenzoate. 4-Hydroxybenzoate + Oxygen + NADPH + H+ <=> 3,4-Dihydroxybenzoate + NADP+ + H2O (R01298, EC 1.14.13.2). Catalysed by p-hydroxybenzoate 3-monooxygenase: pobA (QTA57_15950).
  2-Polyprenyl-6-methoxyphenol <=> 2-Polyprenyl-6-methoxy-1,4-benzoquinone. 2-Polyprenyl-6-methoxyphenol + Oxygen <=> 2-Polyprenyl-6-methoxy-1,4-benzoquinone + H2O (R08773, EC 1.14.13.-). Catalysed by 2-octaprenyl-6-methoxyphenol hydroxylase: QTA57_04135, QTA57_18080.
  2-Polyprenyl-6-methoxy-1,4-benzoquinone <=> 2-Polyprenyl-3-methyl-6-methoxy-1,4-benzoquinone. 2-Polyprenyl-6-methoxy-1,4-benzoquinone + S-Adenosyl-L-methionine <=> 2-Polyprenyl-3-methyl-6-methoxy-1,4-benzoquinone + S-Adenosyl-L-homocysteine (R08774). Catalysed by demethylmenaquinone methyltransferase / 2-methoxy-6-polyprenyl-1,4-benzoquinol methylase: ubiE.
  UDP-N-acetylmuramoyl-L-alanyl-gamma-D-glutamyl-meso-2,6-diaminopimelate <=> UDP-N-acetylmuramoyl-L-alanyl-D-glutamyl-6-carboxy-L-lysyl-D-alanyl-D-alanine. ATP + UDP-N-acetylmuramoyl-L-alanyl-gamma-D-glutamyl-meso-2,6-diaminopimelate + D-Alanyl-D-alanine <=> ADP + Orthophosphate + UDP-N-acetylmuramoyl-L-alanyl-D-glutamyl-6-carboxy-L-lysyl-D-alanyl-D-alanine (R04617, EC 6.3.2.10). Catalysed by UDP-N-acetylmuramoyl-tripeptide--D-alanyl-D-alanine ligase: murF (QTA57_17240).
  UDP-N-acetylmuramoyl-L-alanyl-D-glutamyl-6-carboxy-L-lysyl-D-alanyl-D-alanine <=> Undecaprenyl-diphospho-N-acetylmuramoyl-L-alanyl-D-glutamyl-meso-2,6-diaminopimeloyl-D-alanyl-D-alanine. UDP-N-acetylmuramoyl-L-alanyl-D-glutamyl-6-carboxy-L-lysyl-D-alanyl-D-alanine + di-trans,poly-cis-Undecaprenyl phosphate <=> UMP + Undecaprenyl-diphospho-N-acetylmuramoyl-L-alanyl-D-glutamyl-meso-2,6-diaminopimeloyl-D-alanyl-D-alanine (R05630, EC 2.7.8.13). Catalysed by phospho-N-acetylmuramoyl-pentapeptide-transferase: mraY (QTA57_17235).
  UDP-glucose <=> D-Glucose 1-phosphate. UDP-glucose + H2O <=> UMP + D-Glucose 1-phosphate (R00287, EC 3.6.1.9). Catalysed by nucleoside triphosphate diphosphatase: mazG.
  Sucrose <=> D-Glucose + D-Fructose. Sucrose + H2O <=> D-Fructose + D-Glucose (R00801, EC 3.2.1.20). Catalysed by alpha-glucosidase: QTA57_12900.
  Cellobiose <=> D-Glucose. Cellobiose + H2O <=> 2 D-Glucose (R00306, EC 3.2.1.21). Catalysed by beta-glucosidase: QTA57_12875.
  Cellodextrin <=> Cellobiose. Cellodextrin + (n-2) H2O <=> (n-2) D-Glucose + Cellobiose (R02887, EC 3.2.1.21). Catalysed by beta-glucosidase: QTA57_12875.
  beta-D-Glucoside <=> D-Glucose. beta-D-Glucoside + H2O <=> D-Glucose + ROH (R03527, EC 3.2.1.21). Catalysed by beta-glucosidase: QTA57_12875.
  D-Glucuronolactone <=> D-Glucarate. D-Glucuronolactone + NAD+ + 2 H2O <=> D-Glucarate + NADH + H+ (R02957, EC 1.2.1.3). Catalysed by aldehyde dehydrogenase (NAD+): QTA57_02000, QTA57_02065, QTA57_03950, QTA57_10130.
  2,5-Dioxopentanoate <=> 2-Oxoglutarate. 2,5-Dioxopentanoate + NAD+ + H2O <=> 2-Oxoglutarate + NADH + H+ (R11768, EC 1.2.1.-). Catalysed by alpha-ketoglutaric semialdehyde dehydrogenase: QTA57_11320.
  O-Succinyl-L-homoserine <=> 2-Oxobutanoate. O-Succinyl-L-homoserine + H2O <=> 2-Oxobutanoate + Succinate + Ammonia (R00999, EC 2.5.1.48). Catalysed by cystathionine gamma-synthase: QTA57_13575.
  O-Succinyl-L-homoserine <=> L-Homocysteine. O-Succinyl-L-homoserine + Hydrogen sulfide <=> L-Homocysteine + Succinate (R01288, EC 2.5.1.48). Catalysed by cystathionine gamma-synthase: QTA57_13575.
  Indole-3-acetaldehyde <=> Indole-3-acetate. Indole-3-acetaldehyde + NAD+ + H2O <=> Indole-3-acetate + NADH + H+ (R02678, EC 1.2.1.3). Catalysed by aldehyde dehydrogenase (NAD+): QTA57_02000, QTA57_02065, QTA57_03950, QTA57_10130.
  (Indol-3-yl)acetamide <=> Indole-3-acetate. (Indol-3-yl)acetamide + H2O <=> Indole-3-acetate + Ammonia (R03096, EC 3.5.1.4). Catalysed by amidase: QTA57_15175.
  3-Indoleacetonitrile <=> Indole-3-acetate. 3-Indoleacetonitrile + 2 H2O <=> Indole-3-acetate + Ammonia (R03093, EC 3.5.5.1). Catalysed by nitrilase: QTA57_12760.
  4-Hydroxybenzoyl-CoA <=> 4-Hydroxybenzoate. 4-Hydroxybenzoyl-CoA + H2O <=> 4-Hydroxybenzoate + CoA (R01301, EC 3.1.2.23). Catalysed by 4-hydroxybenzoyl-CoA thioesterase: QTA57_10080.
  Phenylacetyl-CoA <=> Phenylacetic acid. Phenylacetyl-CoA + H2O <=> Phenylacetic acid + CoA (R09840, EC 3.1.2.-). Catalysed by acyl-CoA thioesterase: paaI (QTA57_05305).
  L-Formylkynurenine <=> Formylanthranilate. L-Formylkynurenine + H2O <=> Formylanthranilate + L-Alanine (R03936, EC 3.7.1.3). Catalysed by kynureninase: kynU.
  Anthranilate <=> L-Kynurenine. L-Kynurenine + H2O <=> Anthranilate + L-Alanine (R00987, EC 3.7.1.3). Catalysed by kynureninase: kynU.
  3-Hydroxyanthranilate <=> Cinnavalininate. 2 3-Hydroxyanthranilate + 4 Oxygen <=> Cinnavalininate + 2 Superoxide + 2 Hydrogen peroxide + 2 H+ (R02670, EC 1.11.1.21). Catalysed by catalase-peroxidase: katG.
  Nicotinate D-ribonucleotide <=> Nicotinate. Nicotinate D-ribonucleotide + Diphosphate + ADP + Orthophosphate <=> Nicotinate + 5-Phospho-alpha-D-ribose 1-diphosphate + ATP + H2O + H+ (R01724, EC 6.3.4.21). Catalysed by nicotinate phosphoribosyltransferase: pncB (QTA57_06635).
  Nicotinate <=> Nicotinamide. Nicotinamide + H2O <=> Nicotinate + Ammonia (R01268, EC 3.5.1.19). Catalysed by nicotinamidase/pyrazinamidase: pncA (QTA57_06215).
  Nicotinate D-ribonucleotide <=> Deamino-NAD+. Deamino-NAD+ + H2O <=> AMP + Nicotinate D-ribonucleotide (R03004, EC 3.6.1.22, 3.6.1.9). Catalysed by NAD+ diphosphatase: nudC (QTA57_03260); nucleoside triphosphate diphosphatase: mazG.
  Nicotinate D-ribonucleotide <=> Nicotinate D-ribonucleoside. Nicotinate D-ribonucleotide + H2O <=> Nicotinate D-ribonucleoside + Orthophosphate (R03346, EC 3.1.3.5). Catalysed by 5'/3'-nucleotidase: surE; 5'-nucleotidase / UDP-sugar diphosphatase: QTA57_10445.
  Nicotinate D-ribonucleoside <=> Nicotinate. Nicotinate D-ribonucleoside + Orthophosphate <=> Nicotinate + alpha-D-Ribose 1-phosphate + H+ (R02295, EC 2.4.2.1). Catalysed by purine-nucleoside phosphorylase: deoD.
  NAD+ <=> NADP+. ATP + NAD+ <=> ADP + NADP+ (R00104, EC 2.7.1.23). Catalysed by NAD+ kinase: QTA57_10265.
  NAD+ <=> Nicotinamide. NAD+ + Histone N6-acetyl-L-lysine + H2O <=> Nicotinamide + Histone-L-lysine + O-Acetyl-ADP-ribose + H+ (R10633, EC 2.3.1.286). Catalysed by NAD-dependent protein deacetylase/lipoamidase: QTA57_08690.
  NAD+ <=> Nicotinamide. NAD+ + Protein N6-acetyl-L-lysine + H2O <=> Nicotinamide + Protein lysine + O-Acetyl-ADP-ribose + H+ (R10634, EC 2.3.1.286). Catalysed by NAD-dependent protein deacetylase/lipoamidase: QTA57_08690.
  dGDP <=> dGTP. dGTP + Pyruvate <=> dGDP + Phosphoenolpyruvate (R01858, EC 2.7.1.40). Catalysed by pyruvate kinase: pyk.
  dGDP <=> dGMP. ATP + dGMP <=> ADP + dGDP (R02090, EC 2.7.4.8). Catalysed by guanylate kinase: gmk.
  dCDP <=> dCMP. ATP + dCMP <=> ADP + dCDP (R01665, EC 2.7.4.25). Catalysed by CMP/dCMP kinase: QTA57_02270.
  4-Methyl-2-oxopentanoate <=> L-Leucine. L-Leucine + H2O + NAD+ <=> 4-Methyl-2-oxopentanoate + Ammonia + NADH + H+ (R01088, EC 1.4.1.9). Catalysed by leucine dehydrogenase: QTA57_08675.
  Links Enzyme N6-(lipoyl)lysine + 4-Methyl-2-oxopentanoate and [Dihydrolipoyllysine-residue (2-methylpropanoyl)transferase] S-(3-methylbutanoyl)dihydrolipoyllysine. 4-Methyl-2-oxopentanoate + Enzyme N6-(lipoyl)lysine <=> [Dihydrolipoyllysine-residue (2-methylpropanoyl)transferase] S-(3-methylbutanoyl)dihydrolipoyllysine + CO2 (R01702, EC 1.2.4.4). Catalysed by 2-oxoisovalerate dehydrogenase E1 component: pdhA, QTA57_17790.
  L-Alanine <=> Pyruvate. L-Alanine + NAD+ + H2O <=> Pyruvate + Ammonia + NADH + H+ (R00396, EC 1.4.1.1). Catalysed by alanine dehydrogenase: ald (QTA57_06720).
  L-Alanine <=> D-Alanine (R00401, EC 5.1.1.1). Catalysed by alanine racemase: alr (QTA57_12030).
  2,3-Dihydroxytoluene <=> 2-Hydroxy-6-keto-2,4-heptadienoate. 2,3-Dihydroxytoluene + Oxygen <=> 2-Hydroxy-6-keto-2,4-heptadienoate (R04089, EC 1.13.11.2). Catalysed by catechol 2,3-dioxygenase: QTA57_01690.
  Formate <=> CO2. Formate + NAD+ <=> H+ + CO2 + NADH (R00519, EC 1.17.1.9). Catalysed by formate dehydrogenase major subunit: QTA57_10815; formate dehydrogenase iron-sulfur subunit: fdh3B (QTA57_10820); formate dehydrogenase subunit gamma: QTA57_10825; formate dehydrogenase beta subunit: QTA57_00015.
  4-Guanidinobutanamide <=> 4-Guanidinobutanoate. 4-Guanidinobutanamide + H2O <=> 4-Guanidinobutanoate + Ammonia (R03180, EC 3.5.1.4). Catalysed by amidase: QTA57_15175.
  D-Arginine <=> 5-Guanidino-2-oxopentanoate. D-Arginine + 2-Oxo acid <=> 5-Guanidino-2-oxopentanoate + D-Amino acid (R02924, EC 2.6.1.21). Catalysed by D-alanine transaminase: QTA57_05655.
  L-Arginine <=> 5-Guanidino-2-oxopentanoate. L-Arginine + Pyruvate <=> 5-Guanidino-2-oxopentanoate + L-Alanine (R08197, EC 2.6.1.84). Catalysed by arginine:pyruvate transaminase: QTA57_12940.
  Indole <=> L-Tryptophan. L-Serine + Indole <=> L-Tryptophan + H2O (R00674, EC 4.2.1.20). Catalysed by tryptophan synthase alpha chain: trpA; tryptophan synthase beta chain: trpB.
  Pyridoxal phosphate <=> Pyridoxamine phosphate. Pyridoxamine phosphate + H2O + Oxygen <=> Pyridoxal phosphate + Ammonia + Hydrogen peroxide (R00277, EC 1.4.3.5). Catalysed by pyridoxamine 5'-phosphate oxidase: pdxH.
  D-Gluconic acid <=> D-Glucono-1,5-lactone. D-Glucono-1,5-lactone + H2O <=> D-Gluconic acid (R01519, EC 3.1.1.17). Catalysed by gluconolactonase: QTA57_14075.
  D-Glucono-1,5-lactone <=> beta-D-Glucose. beta-D-Glucose + NAD+ <=> D-Glucono-1,5-lactone + NADH + H+ (R01520, EC 1.1.1.47). Catalysed by glucose 1-dehydrogenase: QTA57_02850, QTA57_15310.
  D-Glucono-1,5-lactone <=> beta-D-Glucose. beta-D-Glucose + NADP+ <=> D-Glucono-1,5-lactone + NADPH + H+ (R01521, EC 1.1.1.47). Catalysed by glucose 1-dehydrogenase: QTA57_02850, QTA57_15310.
  O-Phospho-L-serine <=> L-Cysteine. O-Phospho-L-serine + Hydrogen sulfide <=> L-Cysteine + Orthophosphate (R07274, EC 2.5.1.47). Catalysed by cysteine synthase: QTA57_14370.
  Thymine <=> Thymidine. Thymidine + Orthophosphate <=> Thymine + 2-Deoxy-D-ribose 1-phosphate (R01570, EC 2.4.2.4). Catalysed by thymidine phosphorylase: QTA57_10310.
  Thymidine <=> dTMP. ATP + Thymidine <=> ADP + dTMP (R01567, EC 2.7.1.21). Catalysed by thymidine kinase: QTA57_09340.
  dTTP <=> dTMP. dTTP + H2O <=> dTMP + Diphosphate (R11323, EC 3.6.1.9, 3.6.1.-). Catalysed by nucleoside triphosphate diphosphatase: mazG; nucleoside triphosphate pyrophosphatase: QTA57_04860, QTA57_11170.
  Thymidine <=> dTMP. dTMP + H2O <=> Thymidine + Orthophosphate (R01569, EC 3.1.3.5, 3.1.3.89). Catalysed by 5'/3'-nucleotidase: surE; 5'-nucleotidase: QTA57_05770; 5'-nucleotidase / UDP-sugar diphosphatase: QTA57_10445.
  Pimeloyl-CoA <=> 6-Carboxyhex-2-enoyl-CoA. Pimeloyl-CoA + NAD+ <=> 6-Carboxyhex-2-enoyl-CoA + NADH + H+ (R05311, EC 1.3.1.62). Catalysed by pimeloyl-CoA dehydrogenase large subunit: QTA57_17740.
  3-Hydroxypimeloyl-CoA <=> 3-Oxopimeloyl-CoA. 3-Hydroxypimeloyl-CoA + NAD+ <=> 3-Oxopimeloyl-CoA + NADH + H+ (R05305, EC 1.1.1.35). Catalysed by 3-hydroxyacyl-CoA dehydrogenase / enoyl-CoA hydratase / 3-hydroxybutyryl-CoA epimerase: QTA57_00590; 3-hydroxyacyl-CoA dehydrogenase: QTA57_10040.
  Biotin <=> Biotinyl-5'-AMP. ATP + Biotin <=> Diphosphate + Biotinyl-5'-AMP (R01074, EC 6.3.4.15). Catalysed by BirA family transcriptional regulator, biotin operon repressor / biotin---[acetyl-CoA-carboxylase] ligase: QTA57_00105.
  Biotinyl-5'-AMP <=> Holo-[carboxylase]. Biotinyl-5'-AMP + Apo-[carboxylase] <=> AMP + Holo-[carboxylase] (R05145, EC 6.3.4.15). Catalysed by BirA family transcriptional regulator, biotin operon repressor / biotin---[acetyl-CoA-carboxylase] ligase: QTA57_00105.
  (S)-Ureidoglycine <=> (S)-Ureidoglycolate. (S)-Ureidoglycine + H2O <=> (S)-Ureidoglycolate + Ammonia (R05554, EC 3.5.3.26). Catalysed by (S)-ureidoglycine aminohydrolase: QTA57_13325.
  (S)-Ureidoglycolate <=> Urea. (S)-Ureidoglycolate <=> Glyoxylate + Urea (R00776, EC 4.3.2.3). Catalysed by ureidoglycolate lyase: QTA57_11450, QTA57_13320.
  Urea-1-carboxylate <=> CO2. Urea-1-carboxylate + H2O <=> 2 CO2 + 2 Ammonia (R00005, EC 3.5.1.54). Catalysed by allophanate hydrolase: QTA57_08400.
  Urea <=> HCO3-. Urea + 2 H2O <=> HCO3- + 2 Ammonia (R13420, EC 3.5.1.5). Catalysed by urease subunit alpha: ureC (QTA57_12085); urease subunit beta: QTA57_12065; urease subunit gamma: QTA57_12055.
  HCO3- <=> CO2. HCO3- + H+ <=> CO2 + H2O (R10092, EC 4.2.1.1). Catalysed by carbonic anhydrase: QTA57_04430; carbonic anhydrase: QTA57_14580.
  Maltose <=> D-Glucose. Maltose + H2O <=> 2 D-Glucose (R00028, EC 3.2.1.20). Catalysed by alpha-glucosidase: QTA57_12900.
  4a-Hydroxytetrahydrobiopterin <=> Dihydrobiopterin. 4a-Hydroxytetrahydrobiopterin <=> Dihydrobiopterin + H2O (R04734, EC 4.2.1.96). Catalysed by 4a-hydroxytetrahydrobiopterin dehydratase: QTA57_05905.
  Naringenin <=> Naringenin 7-O-beta-D-glucoside. Naringenin 7-O-beta-D-glucoside + H2O <=> Naringenin + beta-D-Glucose (R13081, EC 3.2.1.21). Catalysed by beta-glucosidase: QTA57_12875.
  (2R)-3-Sulfolactate <=> 3-Sulfopyruvate. (2R)-3-Sulfolactate + NADP+ <=> 3-Sulfopyruvate + NADPH + H+ (R07137, EC 1.1.1.338). Catalysed by (2R)-3-sulfolactate dehydrogenase (NADP+): QTA57_02755.
  (S)-4-Hydroxymandelonitrile <=> Dhurrin. Dhurrin + H2O <=> (S)-4-Hydroxymandelonitrile + beta-D-Glucose (R10035, EC 3.2.1.21). Catalysed by beta-glucosidase: QTA57_12875.
  S-(Hydroxymethyl)glutathione <=> S-Formylglutathione. S-(Hydroxymethyl)glutathione + NAD+ <=> S-Formylglutathione + NADH + H+ (R06983, EC 1.1.1.284). Catalysed by S-(hydroxymethyl)glutathione dehydrogenase / alcohol dehydrogenase: QTA57_04760.
  S-Formylglutathione <=> Formate. S-Formylglutathione + H2O <=> Formate + Glutathione (R00527, EC 3.1.2.12). Catalysed by S-formylglutathione hydrolase: fghA (QTA57_04735).
  N-Methyl-L-glutamate <=> Formaldehyde. N-Methyl-L-glutamate + Acceptor + H2O <=> L-Glutamate + Formaldehyde + Reduced acceptor (R00609, EC 1.5.99.5). Catalysed by methylglutamate dehydrogenase subunit A: QTA57_08565; methylglutamate dehydrogenase subunit B: QTA57_08560; methylglutamate dehydrogenase subunit C: QTA57_08555; methylglutamate dehydrogenase subunit D: QTA57_08550.
  Trimethylamine <=> Trimethylamine N-oxide. Trimethylamine + 2 Ferricytochrome c + H2O <=> Trimethylamine N-oxide + 2 Ferrocytochrome c + 2 H+ (R02560, EC 1.7.2.3). Catalysed by trimethylamine-N-oxide reductase (cytochrome c): QTA57_14205.
  Molybdoenzyme molybdenum cofactor <=> Guanylyl molybdenum cofactor. Molybdoenzyme molybdenum cofactor + GTP <=> Guanylyl molybdenum cofactor + Diphosphate (R11581, EC 2.7.7.77). Catalysed by molybdenum cofactor guanylyltransferase: mobA (QTA57_06745).
  5-Oxoproline <=> L-Glutamate. ATP + 5-Oxoproline + 2 H2O <=> ADP + Orthophosphate + L-Glutamate (R00251, EC 3.5.2.9). Catalysed by 5-oxoprolinase (ATP-hydrolysing) subunit A: QTA57_08405.
  Propanoate <=> Propanoyl-CoA. ATP + Propanoate + CoA <=> AMP + Diphosphate + Propanoyl-CoA (R00925, EC 6.2.1.1, 6.2.1.17). Catalysed by acetyl-CoA synthetase: acsA; propionyl-CoA synthetase: QTA57_10285.
  Propanoate <=> Propanoyl-CoA. Acetyl-CoA + Propanoate <=> Acetate + Propanoyl-CoA (R00928, EC 2.8.3.1). Catalysed by propionate CoA-transferase: QTA57_16240.
  D-Tagatose 6-phosphate <=> D-Tagatose 1,6-bisphosphate. D-Tagatose 6-phosphate + ATP <=> D-Tagatose 1,6-bisphosphate + ADP (R03236, EC 2.7.1.11). Catalysed by 6-phosphofructokinase 2: QTA57_10575.
  D-Tagatose 6-phosphate <=> D-Tagatose 1,6-bisphosphate. CTP + D-Tagatose 6-phosphate <=> CDP + D-Tagatose 1,6-bisphosphate (R03237, EC 2.7.1.11). Catalysed by 6-phosphofructokinase 2: QTA57_10575.
  D-Tagatose 6-phosphate <=> D-Tagatose 1,6-bisphosphate. UTP + D-Tagatose 6-phosphate <=> UDP + D-Tagatose 1,6-bisphosphate (R03238, EC 2.7.1.11). Catalysed by 6-phosphofructokinase 2: QTA57_10575.
  D-Tagatose 6-phosphate <=> D-Tagatose 1,6-bisphosphate. ITP + D-Tagatose 6-phosphate <=> IDP + D-Tagatose 1,6-bisphosphate (R03239, EC 2.7.1.11). Catalysed by 6-phosphofructokinase 2: QTA57_10575.
  myo-Inositol 4-phosphate <=> myo-Inositol. myo-Inositol 4-phosphate + H2O <=> myo-Inositol + Orthophosphate (R01186, EC 3.1.3.25). Catalysed by myo-inositol-1(or 4)-monophosphatase: QTA57_02435, QTA57_17595.
  Agmatine <=> N-Carbamoylputrescine. Agmatine + H2O <=> N-Carbamoylputrescine + Ammonia (R01416, EC 3.5.3.12). Catalysed by agmatine deiminase: QTA57_08285.
  4-Aminobutyraldehyde <=> 4-Aminobutanoate. 4-Aminobutyraldehyde + NADP+ + H2O <=> 4-Aminobutanoate + NADPH + H+ (R01986, EC 1.2.1.3). Catalysed by aldehyde dehydrogenase (NAD+): QTA57_02000, QTA57_02065, QTA57_03950, QTA57_10130.
  4-Aminobutyraldehyde <=> 4-Aminobutanoate. 4-Aminobutyraldehyde + NAD+ + H2O <=> 4-Aminobutanoate + NADH + H+ (R02549, EC 1.2.1.3). Catalysed by aldehyde dehydrogenase (NAD+): QTA57_02000, QTA57_02065, QTA57_03950, QTA57_10130.
  3,4-Dihydroxymandelaldehyde <=> 3,4-Dihydroxyphenylethyleneglycol. 3,4-Dihydroxyphenylethyleneglycol + NAD+ <=> 3,4-Dihydroxymandelaldehyde + NADH + H+ (R04880, EC 1.1.1.1). Catalysed by S-(hydroxymethyl)glutathione dehydrogenase / alcohol dehydrogenase: QTA57_04760; alcohol dehydrogenase, propanol-preferring: adhP, QTA57_15440, QTA57_18010.
  N-Methylhydantoin <=> N-Carbamoylsarcosine. ATP + N-Methylhydantoin + 2 H2O <=> ADP + Orthophosphate + N-Carbamoylsarcosine (R03187, EC 3.5.2.14). Catalysed by N-methylhydantoinase B: QTA57_03630, QTA57_09210.
  L-Glutamate 5-semialdehyde <=> L-Glutamate. L-Glutamate 5-semialdehyde + NAD+ + H2O <=> L-Glutamate + NADH + H+ (R00245, EC 1.2.1.88). Catalysed by RHH-type transcriptional regulator, proline utilization regulon repressor / proline dehydrogenase / delta 1-pyrroline-5-carboxylate dehydrogenase: putA.
  3'-Phosphoadenylyl sulfate <=> Adenylyl sulfate. 3'-Phosphoadenylyl sulfate + H2O <=> Adenylyl sulfate + Orthophosphate (R00508, EC 3.1.3.7). Catalysed by 3'(2'), 5'-bisphosphate nucleotidase: cysQ (QTA57_04965).
  Parapyruvate <=> Pyruvate. Parapyruvate <=> 2 Pyruvate (R00008, EC 4.1.3.17). Catalysed by 4-hydroxy-4-methyl-2-oxoglutarate aldolase: QTA57_02250.
  D-Galactose <=> D-Galactono-1,4-lactone. D-Galactose + NAD+ <=> D-Galactono-1,4-lactone + NADH + H+ (R01094, EC 1.1.1.48). Catalysed by galactose dehydrogenase: QTA57_03070.
  D-Galactose <=> D-Galactono-1,4-lactone. D-Galactose + NADP+ <=> D-Galactono-1,4-lactone + NADPH + H+ (R01097, EC 1.1.1.120, 1.1.1.48). Catalysed by galactose dehydrogenase: QTA57_03070.
  UDP-L-arabinose <=> UDP-L-arabinofuranose (R09009, EC 5.4.99.9). Catalysed by UDP-galactopyranose mutase: QTA57_14290.
  Raffinose <=> Sucrose. Raffinose + H2O <=> D-Galactose + Sucrose (R01103, EC 3.2.1.22). Catalysed by alpha-galactosidase: QTA57_03075.
  Melibiose <=> D-Glucose. Melibiose + H2O <=> D-Galactose + D-Glucose (R01101, EC 3.2.1.22). Catalysed by alpha-galactosidase: QTA57_03075.
  D-Gal alpha 1->6D-Gal alpha 1->6D-Glucose <=> D-Galactose. D-Gal alpha 1->6D-Gal alpha 1->6D-Glucose + H2O <=> D-Galactose + Melibiose (R05549, EC 3.2.1.22). Catalysed by alpha-galactosidase: QTA57_03075.
  Raffinose <=> Stachyose. Stachyose + H2O <=> Raffinose + D-Galactose (R03634, EC 3.2.1.22). Catalysed by alpha-galactosidase: QTA57_03075.
  sn-Glycerol 3-phosphate <=> Glycerol. ATP + Glycerol <=> ADP + sn-Glycerol 3-phosphate (R00847, EC 2.7.1.30). Catalysed by glycerol kinase: glpK (QTA57_02655).
  sn-Glycerol 3-phosphate <=> 1-Acyl-sn-glycerol 3-phosphate. Acyl phosphate + sn-Glycerol 3-phosphate <=> 1-Acyl-sn-glycerol 3-phosphate + Orthophosphate (R12241, EC 2.3.1.275). Catalysed by acyl phosphate:glycerol-3-phosphate acyltransferase: plsY (QTA57_03510).
  N-Acetyl-D-glucosamine 6-phosphate <=> D-Glucosamine 6-phosphate. N-Acetyl-D-glucosamine 6-phosphate + H2O <=> D-Glucosamine 6-phosphate + Acetate (R02059, EC 3.5.1.25). Catalysed by N-acetylglucosamine-6-phosphate deacetylase: QTA57_12775.
  Lactosylceramide <=> Globotriaosylceramide. H2O + Globotriaosylceramide <=> D-Galactose + Lactosylceramide (R05961, EC 3.2.1.22). Catalysed by alpha-galactosidase: QTA57_03075.
